Pathway: Biosynthesis of secondary metabolites - Rhodobacterales bacterium HKCCA1288 (part 2 of 3)
KEGG pathway rbx01110
Organism: Rhodobacterales bacterium HKCCA1288 (Prokaryotes > Bacteria > Alphaproteobacteria > unclassified Rhodobacterales)
The steps and any description are KEGG's general ones. This genome's genes are matched to them by orthology.

## Ubiquinone biosynthesis, prokaryotes, chorismate (+ polyprenyl-PP) => ubiquinol (module M00117, partly present)
7) 2-Methoxy-6-all-trans-polyprenyl-1,4-benzoquinol <=> 5-Methoxy-2-methyl-3-(all-trans-polyprenyl)benzene-1,4-diol. S-Adenosyl-L-methionine + 2-Methoxy-6-all-trans-polyprenyl-1,4-benzoquinol <=> S-Adenosyl-L-homocysteine + 5-Methoxy-2-methyl-3-(all-trans-polyprenyl)benzene-1,4-diol (R09737, EC 2.1.1.201). Catalysed by demethylmenaquinone methyltransferase / 2-methoxy-6-polyprenyl-1,4-benzoquinol methylase: ubiE (I3V23_09985).
8) 5-Methoxy-2-methyl-3-(all-trans-polyprenyl)benzene-1,4-diol <=> 3-Demethylubiquinol. Reaction R12067. No gene is listed for this step.
9) 3-Demethylubiquinol <=> Ubiquinol. S-Adenosyl-L-methionine + 3-Demethylubiquinol <=> S-Adenosyl-L-homocysteine + Ubiquinol (R12657, EC 2.1.1.64). Catalysed by 2-polyprenyl-6-hydroxyphenyl methylase / 3-demethylubiquinone-9 3-methyltransferase: ubiG.

## Threonine biosynthesis, aspartate => homoserine => threonine (module M00018, partly present)
1) L-Aspartate <=> 4-Phospho-L-aspartate. Reaction R00480 (I3V23_00345), as in step 1 of module M00527.
2) 4-Phospho-L-aspartate <=> L-Aspartate 4-semialdehyde. Reaction R02291 (I3V23_10145), as in step 2 of module M00527.
3) L-Aspartate 4-semialdehyde <=> L-Homoserine. L-Homoserine + NAD+ <=> L-Aspartate 4-semialdehyde + NADH + H+ (R01773, EC 1.1.1.3). Catalysed by homoserine dehydrogenase: I3V23_12215. Alternatively: L-Homoserine + NADP+ <=> L-Aspartate 4-semialdehyde + NADPH + H+ (R01775, EC 1.1.1.3). Catalysed by homoserine dehydrogenase: I3V23_12215.
4) L-Homoserine <=> O-Phospho-L-homoserine. Reaction R01771. No gene is listed for this step.
5) O-Phospho-L-homoserine <=> L-Threonine. O-Phospho-L-homoserine + H2O <=> L-Threonine + Orthophosphate (R01466, EC 4.2.3.1). Catalysed by threonine synthase: I3V23_00500.

## Ornithine-ammonia cycle (module M00978, partly present)
1) Ammonia <=> L-Glutamine. ATP + L-Glutamate + Ammonia <=> ADP + Orthophosphate + L-Glutamine (R00253, EC 6.3.1.2). Catalysed by glutamine synthetase: glnA (I3V23_02395), I3V23_12000, I3V23_12010.
2) L-Glutamine <=> Carbamoyl phosphate. 2 ATP + L-Glutamine + HCO3- + H2O <=> 2 ADP + Orthophosphate + L-Glutamate + Carbamoyl phosphate (R00575, EC 6.3.5.5). Catalysed by carbamoyl-phosphate synthase large subunit: carB (I3V23_05935); carbamoyl-phosphate synthase small subunit: carA (I3V23_00270).
3) Carbamoyl phosphate <=> L-Citrulline. Carbamoyl phosphate + L-Ornithine <=> Orthophosphate + L-Citrulline (R01398, EC 2.1.3.3). Catalysed by ornithine carbamoyltransferase: argF (I3V23_06125).
4) L-Citrulline <=> N-(L-Arginino)succinate. ATP + L-Citrulline + L-Aspartate <=> AMP + Diphosphate + N-(L-Arginino)succinate (R01954, EC 6.3.4.5). Catalysed by argininosuccinate synthase: I3V23_08485.
5) N-(L-Arginino)succinate <=> L-Arginine. N-(L-Arginino)succinate <=> Fumarate + L-Arginine (R01086, EC 4.3.2.1). Catalysed by argininosuccinate lyase: argH (I3V23_08270).
6) L-Arginine <=> CO2 + Ammonia. Reaction R13308. No gene is listed for this step.

## Further reactions
Acetyl-CoA <=> Acetoacetyl-CoA. 2 Acetyl-CoA <=> CoA + Acetoacetyl-CoA (R00238, EC 2.3.1.9). Catalysed by acetyl-CoA C-acetyltransferase: I3V23_08435.
2-Phosphoglycolate <=> Glycolate. 2-Phosphoglycolate + H2O <=> Glycolate + Orthophosphate (R01334, EC 3.1.3.18). Catalysed by phosphoglycolate phosphatase: I3V23_00360, I3V23_00385, I3V23_10655, gph (I3V23_13005).
Glycolate + Oxygen <=> Glyoxylate + Hydrogen peroxide (R00475, EC 1.1.3.15). Catalysed by glycolate dehydrogenase FAD-linked subunit: I3V23_10780; glycolate dehydrogenase FAD-binding subunit: I3V23_10785; glycolate dehydrogenase iron-sulfur subunit: glcF (I3V23_10790).
Glyoxylate + L-Glutamate <=> 2-Oxoglutarate + Glycine. Glycine + 2-Oxoglutarate <=> Glyoxylate + L-Glutamate (R00372, EC 2.6.1.44). Catalysed by alanine-glyoxylate transaminase / serine-glyoxylate transaminase / serine-pyruvate transaminase: I3V23_01530, I3V23_06955.
Glycine <=> L-Serine. 5,10-Methylenetetrahydrofolate + Glycine + H2O <=> Tetrahydrofolate + L-Serine (R00945, EC 2.1.2.1). Catalysed by glycine hydroxymethyltransferase: I3V23_12235.
L-Serine + Glyoxylate <=> Hydroxypyruvate + Glycine (R00588, EC 2.6.1.45). Catalysed by alanine-glyoxylate transaminase / serine-glyoxylate transaminase / serine-pyruvate transaminase: I3V23_01530, I3V23_06955.
Hydroxypyruvate <=> D-Glycerate. D-Glycerate + NAD+ <=> Hydroxypyruvate + NADH + H+ (R01388, EC 1.1.1.26, 1.1.1.81). Catalysed by glyoxylate reductase: I3V23_11375; glyoxylate/hydroxypyruvate reductase: I3V23_06815.
Hydroxypyruvate <=> D-Glycerate. D-Glycerate + NADP+ <=> Hydroxypyruvate + NADPH + H+ (R01392, EC 1.1.1.79, 1.1.1.81). Catalysed by glyoxylate/hydroxypyruvate reductase: I3V23_06815.
Glycine <=> Ammonia. Glycine + Tetrahydrofolate + NAD+ <=> 5,10-Methylenetetrahydrofolate + Ammonia + CO2 + NADH + H+ (R01221, EC 1.4.1.27). Catalysed by glycine cleavage system P protein (glycine dehydrogenase): gcvP (I3V23_06735); dihydrolipoyl dehydrogenase: lpdA (I3V23_01240), lpdA (I3V23_11040); glycine cleavage system T protein (aminomethyltransferase): gcvT (I3V23_06745); glycine cleavage system H protein: gcvH (I3V23_06740).
GTP <=> 2,5-Diamino-6-(5-phospho-D-ribosylamino)pyrimidin-4(3H)-one. GTP + 4 H2O <=> Formate + 2,5-Diamino-6-(5-phospho-D-ribosylamino)pyrimidin-4(3H)-one + 2 Orthophosphate (R00425, EC 3.5.4.25). Catalysed by GTP cyclohydrolase II: ribA (I3V23_08100).
2,5-Diamino-6-(5-phospho-D-ribosylamino)pyrimidin-4(3H)-one <=> 5-Amino-6-(5'-phosphoribosylamino)uracil. 2,5-Diamino-6-(5-phospho-D-ribosylamino)pyrimidin-4(3H)-one + H2O <=> 5-Amino-6-(5'-phosphoribosylamino)uracil + Ammonia (R03459, EC 3.5.4.26). Catalysed by diaminohydroxyphosphoribosylaminopyrimidine deaminase / 5-amino-6-(5-phosphoribosylamino)uracil reductase: ribD (I3V23_11795).
5-Amino-6-(5'-phosphoribosylamino)uracil <=> 5-Amino-6-(5'-phospho-D-ribitylamino)uracil. 5-Amino-6-(5'-phospho-D-ribitylamino)uracil + NADP+ <=> 5-Amino-6-(5'-phosphoribosylamino)uracil + NADPH + H+ (R03458, EC 1.1.1.193). Catalysed by diaminohydroxyphosphoribosylaminopyrimidine deaminase / 5-amino-6-(5-phosphoribosylamino)uracil reductase: ribD.
5-Amino-6-(1-D-ribitylamino)uracil + L-3,4-Dihydroxybutan-2-one 4-phosphate <=> 6,7-Dimethyl-8-(D-ribityl)lumazine. 5-Amino-6-(1-D-ribitylamino)uracil + L-3,4-Dihydroxybutan-2-one 4-phosphate <=> 6,7-Dimethyl-8-(D-ribityl)lumazine + 2 H2O + Orthophosphate (R04457, EC 2.5.1.78). Catalysed by 6,7-dimethyl-8-ribityllumazine synthase: I3V23_01095.
6,7-Dimethyl-8-(D-ribityl)lumazine <=> Riboflavin. 2 6,7-Dimethyl-8-(D-ribityl)lumazine <=> Riboflavin + 5-Amino-6-(1-D-ribitylamino)uracil (R00066, EC 2.5.1.9). Catalysed by riboflavin synthase: I3V23_11815.
Riboflavin <=> FMN. ATP + Riboflavin <=> ADP + FMN (R00549, EC 2.7.1.26). Catalysed by riboflavin kinase / FMN adenylyltransferase: I3V23_05990.
FMN <=> FAD. ATP + FMN <=> Diphosphate + FAD (R00161, EC 2.7.7.2). Catalysed by riboflavin kinase / FMN adenylyltransferase: I3V23_05990.
Demethylmenaquinol <=> Menaquinol. Demethylmenaquinol + S-Adenosyl-L-methionine <=> Menaquinol + S-Adenosyl-L-homocysteine (R09736, EC 2.1.1.163). Catalysed by demethylmenaquinone methyltransferase / 2-methoxy-6-polyprenyl-1,4-benzoquinol methylase: ubiE.
D-Fructose 6-phosphate <=> D-Mannose 6-phosphate. D-Mannose 6-phosphate <=> D-Fructose 6-phosphate (R00772, EC 5.3.1.8). Catalysed by mannose-1-phosphate guanylyltransferase / mannose-6-phosphate isomerase: I3V23_04130.
D-Mannose 6-phosphate <=> D-Mannose 1-phosphate (R01818, EC 5.4.2.8). Catalysed by phosphomannomutase / phosphoglucomutase: I3V23_11010.
D-Mannose 1-phosphate <=> GDP-mannose. GTP + D-Mannose 1-phosphate <=> Diphosphate + GDP-mannose (R00885, EC 2.7.7.13). Catalysed by mannose-1-phosphate guanylyltransferase / mannose-6-phosphate isomerase: I3V23_04130.
L-Galactose <=> L-Galactono-1,4-lactone. L-Galactose + NAD+ <=> L-Galactono-1,4-lactone + NADH + H+ (R07675, EC 1.1.1.122). Catalysed by D-threo-aldose 1-dehydrogenase: I3V23_02045.
Glycine <=> 5-Aminolevulinate. Succinyl-CoA + Glycine <=> 5-Aminolevulinate + CoA + CO2 (R00830, EC 2.3.1.37). Catalysed by 5-aminolevulinate synthase: hemA (I3V23_03385), hemA (I3V23_09535).
Anthraniloyl-CoA <=> 2-Methylquinolin-4-ol. Anthraniloyl-CoA + 2 Malonyl-CoA <=> 2-Methylquinolin-4-ol + 3 CO2 + 3 CoA (R12049, EC 2.3.1.-). Catalysed by acyl carrier protein: I3V23_01815, I3V23_02490.
Indoleglycerol phosphate <=> Indole. Indoleglycerol phosphate <=> Indole + D-Glyceraldehyde 3-phosphate (R02340, EC 4.2.1.20). Catalysed by tryptophan synthase alpha chain: I3V23_06605; tryptophan synthase beta chain: trpB.
L-Methionine <=> S-Adenosyl-L-methionine. Orthophosphate + Diphosphate + S-Adenosyl-L-methionine <=> ATP + L-Methionine + H2O (R00177, EC 2.5.1.6). Catalysed by S-adenosylmethionine synthetase: I3V23_10840.
3-Methyl-2-oxobutanoic acid <=> 2-Dehydropantoate. 5,10-Methylenetetrahydrofolate + 3-Methyl-2-oxobutanoic acid + H2O <=> Tetrahydrofolate + 2-Dehydropantoate (R01226, EC 2.1.2.11). Catalysed by 3-methyl-2-oxobutanoate hydroxymethyltransferase: I3V23_00675.
gamma-Carotene <=> 1'-Hydroxy-gamma-carotene. gamma-Carotene + H2O <=> 1'-Hydroxy-gamma-carotene (R07516, EC 4.2.1.131). Catalysed by carotenoid 1,2-hydratase: I3V23_09365.
1'-Hydroxy-1',2'-dihydro-beta,psi-caroten-4'-one <=> Thiothece-474. 1'-Hydroxy-1',2'-dihydro-beta,psi-caroten-4'-one + S-Adenosyl-L-methionine <=> Thiothece-474 + S-Adenosyl-L-homocysteine (R12753, EC 2.1.1.210). Catalysed by demethylspheroidene O-methyltransferase: I3V23_09380.
L-Arogenate <=> L-Phenylalanine. L-Arogenate <=> L-Phenylalanine + H2O + CO2 (R00691, EC 4.2.1.51). Catalysed by prephenate dehydratase: I3V23_07210.
L-Glutamate + L-Cysteine => gamma-L-Glutamyl-L-cysteine. ATP + L-Glutamate + L-Cysteine <=> ADP + Orthophosphate + gamma-L-Glutamyl-L-cysteine (R00894, EC 6.3.2.2). Catalysed by glutamate---cysteine ligase: I3V23_07385.
trans,trans-Farnesyl diphosphate <=> di-trans,poly-cis-Undecaprenyl diphosphate. trans,trans-Farnesyl diphosphate + 8 Isopentenyl diphosphate <=> di-trans,poly-cis-Undecaprenyl diphosphate + 8 Diphosphate (R06447, EC 2.5.1.31). Catalysed by undecaprenyl diphosphate synthase: I3V23_03040.
trans,trans-Farnesyl diphosphate <=> all-trans-Octaprenyl diphosphate. trans,trans-Farnesyl diphosphate + 5 Isopentenyl diphosphate <=> all-trans-Octaprenyl diphosphate + 5 Diphosphate (R09248, EC 2.5.1.90). Catalysed by octaprenyl-diphosphate synthase: I3V23_08410.
Acyl-carrier protein + Malonyl-CoA <=> Malonyl-[acyl-carrier protein]. Malonyl-CoA + Acyl-carrier protein <=> CoA + Malonyl-[acyl-carrier protein] (R01626, EC 2.3.1.39). Catalysed by [acyl-carrier-protein] S-malonyltransferase: fabD (I3V23_02480).
Acetyl-CoA <=> Malonyl-CoA. ATP + Acetyl-CoA + HCO3- <=> ADP + Orthophosphate + Malonyl-CoA (R00742, EC 6.4.1.2). Catalysed by acetyl-CoA carboxylase, biotin carboxylase subunit: accC (I3V23_04700); acetyl-CoA carboxylase carboxyl transferase subunit alpha: I3V23_08350; acetyl-CoA carboxylase carboxyl transferase subunit beta: I3V23_09640; acetyl-CoA carboxylase biotin carboxyl carrier protein: accB (I3V23_04695).
Acetaldehyde <=> Acetate. Acetaldehyde + NAD+ + H2O <=> Acetate + NADH + H+ (R00710, EC 1.2.1.3). Catalysed by aldehyde dehydrogenase (NAD+): I3V23_06945.
Acetate <=> Acetyl-CoA. ATP + Acetate + CoA <=> AMP + Diphosphate + Acetyl-CoA (R00235, EC 6.2.1.1). Catalysed by acetyl-CoA synthetase: acs (I3V23_10945).
cis-beta-D-Glucosyl-2-hydroxycinnamate <=> cis-2-Hydroxycinnamate. cis-beta-D-Glucosyl-2-hydroxycinnamate + H2O <=> cis-2-Hydroxycinnamate + D-Glucose (R04998, EC 3.2.1.21). Catalysed by beta-glucosidase: I3V23_03255.
Malonyl-CoA <=> Dodecanoyl-[acyl-carrier protein]. Malonyl-CoA + Acetyl-CoA <=> Dodecanoyl-[acyl-carrier protein] (R11671). Catalysed by 3-oxoacyl-[acyl-carrier protein] reductase: fabG (I3V23_02485), I3V23_04880, I3V23_11615; enoyl-[acyl-carrier protein] reductase I: fabI (I3V23_03110), I3V23_04015; [acyl-carrier-protein] S-malonyltransferase: fabD.
L-Aspartate <=> Oxaloacetate. L-Aspartate + 2-Oxoglutarate <=> Oxaloacetate + L-Glutamate (R00355, EC 2.6.1.1). Catalysed by aspartate aminotransferase: I3V23_00540.
Oxaloacetate <=> Phosphoenolpyruvate. ATP + Oxaloacetate <=> ADP + Phosphoenolpyruvate + CO2 (R00341, EC 4.1.1.49). Catalysed by phosphoenolpyruvate carboxykinase (ATP): I3V23_10330.
Pyruvate <=> Phosphoenolpyruvate. ATP + Pyruvate <=> ADP + Phosphoenolpyruvate (R00200, EC 2.7.1.40). Catalysed by pyruvate kinase: pyk (I3V23_09700).
Pyruvate <=> Acetyl-CoA. Pyruvate + CoA + NAD+ <=> Acetyl-CoA + CO2 + NADH + H+ (R00209, EC 1.2.1.104). Catalysed by pyruvate dehydrogenase E1 component subunit alpha: pdhA (I3V23_03915); pyruvate dehydrogenase E1 component subunit beta: I3V23_03920; dihydrolipoyl dehydrogenase: lpdA; pyruvate dehydrogenase E2 component (dihydrolipoyllysine-residue acetyltransferase): I3V23_03925.
Sinapyl alcohol <=> Syringyl lignin (R03919, EC 1.11.1.21). Catalysed by catalase-peroxidase: katG (I3V23_00830).
L-Tyrosine <=> 3-(4-Hydroxyphenyl)pyruvate. L-Tyrosine + 2-Oxoglutarate <=> 3-(4-Hydroxyphenyl)pyruvate + L-Glutamate (R00734, EC 2.6.1.1, 2.6.1.57, 2.6.1.9). Catalysed by aspartate aminotransferase: I3V23_00540; histidinol-phosphate aminotransferase: I3V23_06085, I3V23_06950; aromatic-amino-acid transaminase: I3V23_10040.
Coniferyl alcohol <=> Guaiacyl lignin (R02596, EC 1.11.1.21). Catalysed by catalase-peroxidase: katG.
4-Coumaryl alcohol <=> p-Hydroxyphenyl lignin (R04007, EC 1.11.1.21). Catalysed by catalase-peroxidase: katG.
Geranylgeranyl diphosphate <=> Phytyl diphosphate. Geranylgeranyl diphosphate + 3 H+ + 3 NADPH <=> Phytyl diphosphate + 3 NADP+ (R02063, EC 1.3.1.83). Catalysed by geranylgeranyl diphosphate/geranylgeranyl-bacteriochlorophyllide a reductase: I3V23_09445.
all-trans-Neurosporene <=> Chloroxanthin. all-trans-Neurosporene + H2O <=> Chloroxanthin (R07532, EC 4.2.1.131). Catalysed by carotenoid 1,2-hydratase: I3V23_09365.
Chloroxanthin <=> 3,4-Dihydrospheroidene. Chloroxanthin + S-Adenosyl-L-methionine <=> 3,4-Dihydrospheroidene + S-Adenosyl-L-homocysteine (R07533, EC 2.1.1.210). Catalysed by demethylspheroidene O-methyltransferase: I3V23_09380.
Chloroxanthin <=> Demethylspheroidene (R07534, EC 1.3.99.27). Catalysed by 1-hydroxycarotenoid 3,4-desaturase: crtI.
Demethylspheroidene <=> Spheroidene. Demethylspheroidene + S-Adenosyl-L-methionine <=> Spheroidene + S-Adenosyl-L-homocysteine (R07535, EC 2.1.1.210). Catalysed by demethylspheroidene O-methyltransferase: I3V23_09380.
Spheroidene <=> Hydroxyspheroidene. Spheroidene + H2O <=> Hydroxyspheroidene (R07536, EC 4.2.1.131). Catalysed by carotenoid 1,2-hydratase: I3V23_09365.
Hydroxyspheroidene <=> Hydroxyspheroidenone. Hydroxyspheroidene + 2 Oxygen + 4 Reduced ferredoxin + 4 H+ <=> Hydroxyspheroidenone + 3 H2O + 4 Oxidized ferredoxin (R07538, EC 1.14.15.9). Catalysed by spheroidene monooxygenase: I3V23_09560.
Spheroidene <=> Spheroidenone. Spheroidene + 2 Oxygen + 4 Reduced ferredoxin + 4 H+ <=> Spheroidenone + 3 H2O + 4 Oxidized ferredoxin (R07537, EC 1.14.15.9). Catalysed by spheroidene monooxygenase: I3V23_09560.
Spheroidenone <=> Hydroxyspheroidenone. Spheroidenone + H2O <=> Hydroxyspheroidenone (R07539, EC 4.2.1.131). Catalysed by carotenoid 1,2-hydratase: I3V23_09365.
Dimethylallyl diphosphate <=> tRNA containing 6-isopentenyladenosine. Dimethylallyl diphosphate + tRNA adenine <=> Diphosphate + tRNA containing 6-isopentenyladenosine (R01122, EC 2.5.1.75). Catalysed by tRNA dimethylallyltransferase: miaA (I3V23_03055).
Dimethylallyl diphosphate <=> 1-Hydroxy-2-methyl-2-butenyl 4-diphosphate. Dimethylallyl diphosphate + 2 Oxidized ferredoxin + H2O <=> 1-Hydroxy-2-methyl-2-butenyl 4-diphosphate + 2 Reduced ferredoxin + 2 H+ (R08210, EC 1.17.7.4). Catalysed by 4-hydroxy-3-methylbut-2-en-1-yl diphosphate reductase: ispH.
Menaquinone <=> Menaquinol. Menaquinone + H+ + NADH <=> Menaquinol + NAD+ (R02964, EC 1.6.5.2). Catalysed by NAD(P)H dehydrogenase (quinone): I3V23_12650.
Phylloquinol <=> Phylloquinone. Phylloquinone + NADH + H+ <=> Phylloquinol + NAD+ (R03816, EC 1.6.5.2). Catalysed by NAD(P)H dehydrogenase (quinone): I3V23_12650.
2-Oxoglutarate <=> Succinyl-CoA. 2-Oxoglutarate + CoA + NAD+ <=> Succinyl-CoA + CO2 + NADH + H+ (R08549, EC 1.2.1.105). Catalysed by 2-oxoglutarate dehydrogenase E1 component: I3V23_06825; dihydrolipoyl dehydrogenase: lpdA; 2-oxoglutarate dehydrogenase E2 component (dihydrolipoamide succinyltransferase): odhB (I3V23_06820).
L-Glutamate <=> 2-Oxoglutarate. 2 L-Glutamate + NADP+ <=> L-Glutamine + 2-Oxoglutarate + NADPH + H+ (R00114, EC 1.4.1.13). Catalysed by glutamate synthase (NADPH) large chain: gltB (I3V23_09030); glutamate synthase (NADPH) small chain: I3V23_09040.
L-Glutamate <=> L-Glutamyl 5-phosphate. ATP + L-Glutamate <=> ADP + L-Glutamyl 5-phosphate (R00239, EC 2.7.2.11). Catalysed by glutamate 5-kinase: I3V23_02635.
L-Glutamate <=> N-Acetyl-L-glutamate. Acetyl-CoA + L-Glutamate <=> CoA + N-Acetyl-L-glutamate (R00259, EC 2.3.1.1). Catalysed by glutamate N-acetyltransferase / amino-acid N-acetyltransferase: argJ (I3V23_08780).
N-Acetyl-L-glutamate <=> N-Acetyl-L-glutamate 5-phosphate. ATP + N-Acetyl-L-glutamate <=> ADP + N-Acetyl-L-glutamate 5-phosphate (R02649, EC 2.7.2.8). Catalysed by acetylglutamate kinase: argB (I3V23_10695).
Uroporphyrinogen I <=> Coproporphyrinogen I. Uroporphyrinogen I <=> Coproporphyrinogen I + 4 CO2 (R04972, EC 4.1.1.37). Catalysed by uroporphyrinogen decarboxylase: I3V23_07100.
Protoporphyrin <=> Magnesium protoporphyrin. ATP + Protoporphyrin + Magnesium cation + H2O <=> ADP + Orthophosphate + Magnesium protoporphyrin + 2 H+ (R03877, EC 6.6.1.1). Catalysed by magnesium chelatase subunit H: I3V23_09485; magnesium chelatase subunit D: I3V23_09550; magnesium chelatase subunit I: bchI (I3V23_09555).
Magnesium protoporphyrin <=> Magnesium protoporphyrin monomethyl ester. S-Adenosyl-L-methionine + Magnesium protoporphyrin <=> S-Adenosyl-L-homocysteine + Magnesium protoporphyrin monomethyl ester (R04237, EC 2.1.1.11). Catalysed by magnesium-protoporphyrin O-methyltransferase: I3V23_09495.
Magnesium protoporphyrin monomethyl ester <=> 13(1)-Hydroxy-magnesium-protoporphyrin IX 13-monomethyl ester. Magnesium protoporphyrin monomethyl ester + NADPH + H+ + Oxygen <=> 13(1)-Hydroxy-magnesium-protoporphyrin IX 13-monomethyl ester + NADP+ + H2O (R06265, EC 1.14.13.81). Catalysed by magnesium-protoporphyrin IX monomethyl ester (oxidative) cyclase: acsF (I3V23_09525).
13(1)-Hydroxy-magnesium-protoporphyrin IX 13-monomethyl ester <=> 13(1)-Oxo-magnesium-protoporphyrin IX 13-monomethyl ester. 13(1)-Hydroxy-magnesium-protoporphyrin IX 13-monomethyl ester + NADPH + H+ + Oxygen <=> 13(1)-Oxo-magnesium-protoporphyrin IX 13-monomethyl ester + NADP+ + 2 H2O (R06266, EC 1.14.13.81). Catalysed by magnesium-protoporphyrin IX monomethyl ester (oxidative) cyclase: acsF.
13(1)-Oxo-magnesium-protoporphyrin IX 13-monomethyl ester <=> Divinylprotochlorophyllide. 13(1)-Oxo-magnesium-protoporphyrin IX 13-monomethyl ester + NADPH + H+ + Oxygen <=> Divinylprotochlorophyllide + NADP+ + 2 H2O (R06267, EC 1.14.13.81). Catalysed by magnesium-protoporphyrin IX monomethyl ester (oxidative) cyclase: acsF.
13(1)-Oxo-magnesium-protoporphyrin IX 13-monomethyl ester <=> Divinylprotochlorophyllide. 13(1)-Oxo-magnesium-protoporphyrin IX 13-monomethyl ester + S-Adenosyl-L-methionine <=> Divinylprotochlorophyllide + 5'-Deoxyadenosine + L-Methionine (R06270, EC 1.21.98.3). Catalysed by anaerobic magnesium-protoporphyrin IX monomethyl ester cyclase: bchE (I3V23_02510).
13(1)-Hydroxy-magnesium-protoporphyrin IX 13-monomethyl ester <=> 13(1)-Oxo-magnesium-protoporphyrin IX 13-monomethyl ester. 13(1)-Hydroxy-magnesium-protoporphyrin IX 13-monomethyl ester + S-Adenosyl-L-methionine <=> 13(1)-Oxo-magnesium-protoporphyrin IX 13-monomethyl ester + 5'-Deoxyadenosine + L-Methionine (R06269, EC 1.21.98.3). Catalysed by anaerobic magnesium-protoporphyrin IX monomethyl ester cyclase: bchE.
Magnesium protoporphyrin monomethyl ester <=> 13(1)-Hydroxy-magnesium-protoporphyrin IX 13-monomethyl ester. Magnesium protoporphyrin monomethyl ester + S-Adenosyl-L-methionine + H2O <=> 13(1)-Hydroxy-magnesium-protoporphyrin IX 13-monomethyl ester + 5'-Deoxyadenosine + L-Methionine (R06268, EC 1.21.98.3). Catalysed by anaerobic magnesium-protoporphyrin IX monomethyl ester cyclase: bchE.
Heme <=> Heme O. Heme + H2O + trans,trans-Farnesyl diphosphate <=> Heme O + Diphosphate (R07411, EC 2.5.1.141). Catalysed by heme o synthase: I3V23_00475.
Heme O <=> Heme A. Heme O + H2O + 2 Acceptor <=> Heme A + 2 Reduced acceptor (R07412, EC 1.17.99.9). Catalysed by heme a synthase: I3V23_03290.
Heme <=> Biliverdin-IX-delta. Heme + 3 Reduced acceptor + 3 Oxygen <=> Biliverdin-IX-delta + CO + Fe2+ + 3 Acceptor + 3 H2O (R11816, EC 1.14.99.58). Catalysed by heme oxygenase (biliverdin-IX-beta and delta-forming): I3V23_06685.
3-Phospho-D-glycerate <=> 3-Phospho-D-glyceroyl phosphate. ATP + 3-Phospho-D-glycerate <=> ADP + 3-Phospho-D-glyceroyl phosphate (R01512, EC 2.7.2.3). Catalysed by phosphoglycerate kinase: I3V23_03895.
3-Phospho-D-glycerate <=> 3-Phosphonooxypyruvate. 3-Phospho-D-glycerate + NAD+ <=> 3-Phosphonooxypyruvate + NADH + H+ (R01513, EC 1.1.1.95). Catalysed by D-3-phosphoglycerate dehydrogenase / 2-oxoglutarate reductase: I3V23_01140, I3V23_02170, I3V23_08920.
L-Serine <=> Pyruvate. L-Serine <=> Pyruvate + Ammonia (R00220, EC 4.3.1.17, 4.3.1.19). Catalysed by L-serine dehydratase: I3V23_08120; threonine dehydratase: I3V23_01535, I3V23_04000, ilvA (I3V23_08480).
L-Serine <=> O-Phospho-L-serine. O-Phospho-L-serine + H2O <=> L-Serine + Orthophosphate (R00582, EC 3.1.3.3). Catalysed by phosphoserine phosphatase: serB (I3V23_09025).
O-Phospho-L-serine <=> 3-Phosphonooxypyruvate. O-Phospho-L-serine + 2-Oxoglutarate <=> 3-Phosphonooxypyruvate + L-Glutamate (R04173, EC 2.6.1.52). Catalysed by phosphoserine aminotransferase: I3V23_08925.
L-Cystathionine <=> L-Homocysteine. L-Cystathionine + H2O <=> L-Homocysteine + Ammonia + Pyruvate (R01286, EC 4.4.1.13). Catalysed by cysteine-S-conjugate beta-lyase: I3V23_08335.
L-Homocysteine <=> L-Methionine. 5-Methyltetrahydrofolate + L-Homocysteine <=> Tetrahydrofolate + L-Methionine (R00946, EC 2.1.1.13). Catalysed by 5-methyltetrahydrofolate--homocysteine methyltransferase: bmt (I3V23_01010), I3V23_01560.
2-(2'-Methylthio)ethylmalic acid <=> 3-(2'-Methylthio)ethylmalic acid (R08620, EC 4.2.1.170). Catalysed by 3-isopropylmalate/(R)-2-methylmalate dehydratase large subunit: leuC.
2-Oxo-5-methylthiopentanoic acid <=> Homomethionine. 2-Oxo-5-methylthiopentanoic acid + L-Amino acid <=> Homomethionine + 2-Oxo acid (R08622, EC 2.6.1.-). Catalysed by branched-chain amino acid aminotransferase: I3V23_08615, I3V23_10185, I3V23_11275.
D-Glycerate <=> 2-Phospho-D-glycerate. D-Glycerate + ATP <=> 2-Phospho-D-glycerate + ADP (R08572, EC 2.7.1.165). Catalysed by glycerate 2-kinase: I3V23_06145.
2-Phospho-D-glycerate <=> Phosphoenolpyruvate. 2-Phospho-D-glycerate <=> Phosphoenolpyruvate + H2O (R00658, EC 4.2.1.11). Catalysed by enolase 1/2/3: eno (I3V23_03635).
2-Phospho-D-glycerate <=> 3-Phospho-D-glycerate (R01518, EC 5.4.2.12). Catalysed by 2,3-bisphosphoglycerate-independent phosphoglycerate mutase: I3V23_08705.
Ammonia <=> L-Glutamine. L-Glutamine + H2O <=> L-Glutamate + Ammonia (R00256, EC 3.5.1.2, 6.3.5.5). Catalysed by carbamoyl-phosphate synthase large subunit: carB; carbamoyl-phosphate synthase small subunit: carA; phosphoribosylformylglycinamidine synthase subunit PurQ / glutaminase: purQ (I3V23_01035).
L-Proline <=> (S)-1-Pyrroline-5-carboxylate. L-Proline + NAD+ <=> (S)-1-Pyrroline-5-carboxylate + NADH + H+ (R01248, EC 1.5.1.2). Catalysed by pyrroline-5-carboxylate reductase: I3V23_05915.
L-Proline <=> (S)-1-Pyrroline-5-carboxylate. L-Proline + NADP+ <=> (S)-1-Pyrroline-5-carboxylate + NADPH + H+ (R01251, EC 1.5.1.2). Catalysed by pyrroline-5-carboxylate reductase: I3V23_05915.
L-Proline <=> (S)-1-Pyrroline-5-carboxylate. L-Proline + Quinone <=> (S)-1-Pyrroline-5-carboxylate + Hydroquinone (R01253, EC 1.5.5.2). Catalysed by RHH-type transcriptional regulator, proline utilization regulon repressor / proline dehydrogenase / delta 1-pyrroline-5-carboxylate dehydrogenase: putA (I3V23_03270).
ATP + Glycerol <=> ADP + sn-Glycerol 3-phosphate (R00847, EC 2.7.1.30). Catalysed by glycerol kinase: glpK (I3V23_07515), glpK (I3V23_09070).
Links D-Glyceraldehyde and D-Glycerate. D-Glyceraldehyde + NAD+ + H2O <=> D-Glycerate + NADH + H+ (R01752, EC 1.2.1.3). Catalysed by aldehyde dehydrogenase (NAD+): I3V23_06945.
CDP-diacylglycerol <=> Phosphatidylserine. CDP-diacylglycerol + L-Serine <=> CMP + Phosphatidylserine (R01800, EC 2.7.8.8). Catalysed by CDP-diacylglycerol---serine O-phosphatidyltransferase: I3V23_04380.
Phosphatidylserine <=> Phosphatidylethanolamine. Phosphatidylserine <=> Phosphatidylethanolamine + CO2 (R02055, EC 4.1.1.65). Catalysed by phosphatidylserine decarboxylase: I3V23_04375.
Phosphatidate <=> CDP-diacylglycerol. CTP + Phosphatidate <=> Diphosphate + CDP-diacylglycerol (R01799, EC 2.7.7.41). Catalysed by phosphatidate cytidylyltransferase: I3V23_03035.
Phosphatidate <=> 1-Acyl-sn-glycerol 3-phosphate. Phosphatidate + CoA <=> 1-Acyl-sn-glycerol 3-phosphate + Acyl-CoA (R02241, EC 2.3.1.51). Catalysed by 1-acyl-sn-glycerol-3-phosphate acyltransferase: I3V23_08355.
1,2-Diacyl-sn-glycerol <=> Phosphatidate. ATP + 1,2-Diacyl-sn-glycerol <=> ADP + Phosphatidate (R02240, EC 2.7.1.107). Catalysed by diacylglycerol kinase (ATP): I3V23_09155.
